A KEGG organism pathway
Organism: Streptococcus pneumoniae INV104 (serotype 1) (Prokaryotes > Bacteria > Bacilli > Streptococcus)
The steps and any description are KEGG's general ones. This genome's genes are matched to them by orthology.

Genes:
  secY (INV104_01910): preprotein translocase SecY subunit [K03076]
  INV104_15070: putative preprotein translocase SecY subunit-like protein [K03076]
  INV104_17290: putative preprotein translocase SecE subunit [K03073]
  secG (INV104_08340): putative protein-export membrane protein [K03075]
  INV104_02720: putative membrane protein [K03210]
  INV104_17470: putative exported protein [K03210]
  INV104_17590: membrane protein OxaA 1 precursor [K03217]
  INV104_16980: membrane protein OxaA 2 precursor [K03217]
  secA (INV104_14500): putative preprotein SecA subunit [K03070; EC 7.4.2.8]
  INV104_15030: preprotein translocase SecA subunit-like protein [K03070; EC 7.4.2.8]
  ffh (INV104_11090): signal recognition particle protein [K03106; EC 3.6.5.4]
  ftsY (INV104_10700): putative signal recognition particle 54 FtsY [K03110]
  spi (INV104_03460): putative signal peptidase I [K03100; EC 3.4.21.89]
  INV104_08700: Signal peptidase I [K03100; EC 3.4.21.89]
  lspA (INV104_07920): lipoprotein signal peptidase [K03101; EC 3.4.23.36]

Name of this pathway: Protein export - Streptococcus pneumoniae INV104 (serotype 1)
KEGG pathway sni03060
Class: Genetic Information Processing > Folding, sorting and degradation

The protein export is the active transport of proteins from the cytoplasm to the exterior of the cell, or to the periplasmic compartment in Gram-negative bacteria. The sec dependent pathway is the general protein export system that transports newly synthesized proteins into or across the cell membrane. The translocation channel is formed from a conserved trimeric membrane protein complex, called the Sec61/SecY complex. The twin-arginine translocation (Tat) pathway is another protein transport system that transports folded proteins in bacteria, archaea, and chloroplasts. Many Tat systems comprise three functionally different membrane proteins, TatA, TatB, and TatC, but TatA and TatE seem to have overlapping functions, with TatA having by far the more important role.
